D-Glutamine and D-glutamate metabolism in Latilactobacillus sakei
Subsystem of Lactobacillus sakei strain RI-394 (Tjmoutinho/Lactobacillus), a genome-scale metabolic model of Latilactobacillus sakei. It holds 3 reactions and 2 genes.
The model file names no subsystems; reactions are grouped by the subsystem or pathway that their identifiers have in BiGG, VMH, KEGG or MetaCyc, so a group may be only a fragment of its pathway.

- L-Glutamate <=> D-Glutamate in the cytosol. glutamate racemase (EC 5.1.1.3), encoded by 1599__SBML_DOT%SBML_DOT__peg_._394.
- ATP + D-Glutamate + UDP-N-acetylmuramoyl-L-alanine => ADP + Phosphate + H+ + UDP-N-acetylmuramoyl-L-alanyl-D-glutamate in the cytosol. UDP-N-acetylmuramoyl-L-alanine:D-glutamate ligase(ADP-forming) (EC 6.3.2.9), encoded by 1599__SBML_DOT%SBML_DOT__peg_._1062.
- ATP + L-Alanine + UDP-MurNAc => ADP + Phosphate + H+ + UDP-N-acetylmuramoyl-L-alanine in the cytosol. UDP-N-acetylmuramate:L-alanine ligase (ADP-forming) (EC 6.3.2.8), no gene assigned.